# Cardiolipin Biosynthesis CL(20:4(5Z,8Z,11Z,14Z)/18:0/14:0/20:2(11Z,14Z)) (SMP0238543)

Organism: Homo sapiens
Category: Metabolite Pathway / Metabolic

## Description
Cardiolipin (CL) is an important component of the inner mitochondrial membrane where it constitutes about 20% of the total lipid composition. It is essential for the optimal function of numerous enzymes that are involved in mitochondrial energy metabolism (Wikipedia). Cardiolipin biosynthesis occurs mainly in the mitochondria, but there also exists an alternative synthesis route for CDP-diacylglycerol that takes place in the endoplasmic reticulum. This second route may supplement this pathway. All membrane-localized enzymes are coloured dark green in the image. First, dihydroxyacetone phosphate (or glycerone phosphate) from glycolysis is used by the cytosolic enzyme glycerol-3-phosphate dehydrogenase [NAD(+)] to synthesize sn-glycerol 3-phosphate. Second, the mitochondrial outer membrane enzyme glycerol-3-phosphate acyltransferase esterifies an acyl-group to the sn-1 position of sn-glycerol 3-phosphate to form 1-acyl-sn-glycerol 3-phosphate (lysophosphatidic acid or LPA). Third, the enzyme 1-acyl-sn-glycerol-3-phosphate acyltransferase converts LPA into phosphatidic acid (PA or 1,2-diacyl-sn-glycerol 3-phosphate) by esterifying an acyl-group to the sn-2 position of the glycerol backbone. PA is then transferred to the inner mitochondrial membrane to continue cardiolipin synthesis. Fourth, magnesium-dependent phosphatidate cytidylyltransferase catalyzes the conversion of PA into CDP-diacylglycerol. Fifth, CDP-diacylglycerol--glycerol-3-phosphate 3-phosphatidyltransferase synthesizes phosphatidylglycerophosphate (PGP). Sixth, phosphatidylglycerophosphatase and protein-tyrosine phosphatase dephosphorylates PGP to form phosphatidylglycerol (PG). Last, cardiolipin synthase catalyzes the synthesis of cardiolipin by transferring a phosphatidyl group from a second CDP-diacylglycerol to PG. It requires a divalent metal cation cofactor.

## Proteins
Glycerol-3-phosphate dehydrogenase [NAD(+)], cytoplasmic (GPD1, P21695); 1-Acyl-sn-glycerol-3-phosphate acyltransferase epsilon (AGPAT5, Q9NUQ2); Phosphatidate cytidylyltransferase 2 (CDS2, O95674); CDP-diacylglycerol--glycerol-3-phosphate 3-phosphatidyltransferase, mitochondrial (PGS1, Q32NB8); Phosphatidylglycerophosphatase and protein-tyrosine phosphatase 1 (PTPMT1, Q8WUK0); Cardiolipin synthase (CRLS1, Q9UJA2); Glycerol-3-phosphate acyltransferase

## Genes in the diagram
GPAM

## Metabolites
Arachidonyl-CoA; CDP-DG(20:4(5Z,8Z,11Z,14Z)/18:0); Coenzyme A; Cytidine monophosphate; Cytidine triphosphate; Dihydroxyacetone phosphate; Glycerol 3-phosphate; Hydrogen Ion; LysoPA(20:4(5Z,8Z,11Z,14Z)/0:0); NAD; NADH; PA(20:4(5Z,8Z,11Z,14Z)/18:0); PG(16:0/16:0); PGP(20:4(5Z,8Z,11Z,14Z)/18:0); Phosphate; Pyrophosphate; Stearoyl-CoA; Water

## Reactions among these elements
1. Dihydroxyacetone phosphate + NADH => Glycerol 3-phosphate + NAD; enzyme: Glycerol-3-phosphate dehydrogenase [NAD(+)], cytoplasmic (GPD1)
2. Arachidonyl-CoA + Glycerol 3-phosphate => Coenzyme A + LysoPA(20:4(5Z,8Z,11Z,14Z)/0:0); enzyme: Glycerol-3-phosphate acyltransferase (GPAM)
3. LysoPA(20:4(5Z,8Z,11Z,14Z)/0:0) + Stearoyl-CoA => PA(20:4(5Z,8Z,11Z,14Z)/18:0) + Coenzyme A; enzyme: 1-Acyl-sn-glycerol-3-phosphate acyltransferase epsilon (AGPAT5)
4. Cytidine triphosphate + PA(20:4(5Z,8Z,11Z,14Z)/18:0) => Pyrophosphate + CDP-DG(20:4(5Z,8Z,11Z,14Z)/18:0); enzyme: Phosphatidate cytidylyltransferase 2 (CDS2)
5. CDP-DG(20:4(5Z,8Z,11Z,14Z)/18:0) + Glycerol 3-phosphate => PGP(20:4(5Z,8Z,11Z,14Z)/18:0) + Cytidine monophosphate; enzyme: CDP-diacylglycerol--glycerol-3-phosphate 3-phosphatidyltransferase, mitochondrial (PGS1)

## References
PMID 16678169, PMID 21173190, PMID 22409430, PMID 16460752, PMID 24549054, PMID 7772607, PMID 14702039, PMID 17974005